One subsystem of 1_BLASTP (AuReMe/MeneVal), a genome-scale metabolic model of an organism or community that the file does not name: 9 reactions and 16 genes.
The model file names no subsystems; reactions are grouped by the subsystem or pathway that their identifiers have in BiGG, VMH, KEGG or MetaCyc, so a group may be only a fragment of its pathway.

1. Aspartate-semialdehyde dehydrogenase
   NADP+ + L-aspartate 4-semialdehyde + phosphate <=> L-aspartyl-4-phosphate + NADPH + H+  (cytosol)
   Genes: (c2864) or (c4220)

2. Lysine-sensitive aspartokinase III
   ATP + L-aspartate => ADP + L-aspartyl-4-phosphate  (cytosol)
   Genes: (c4990) or (c0003) or (c4893) or (c2986)

3. Dihydrodipicolinate synthase
   pyruvate + L-aspartate 4-semialdehyde => H2O + H+ + (2S,4S)-4-hydroxy-2,3,4,5-tetrahydrodipicolinate  (cytosol)
   Genes: (c0761) or (c3006)

4. Dihydrodipicolinate reductase
   (2S,4S)-4-hydroxy-2,3,4,5-tetrahydrodipicolinate + NAD(P)H + H+ => NAD(P)+ + (S)-2,3,4,5-tetrahydrodipicolinate + H2O  (cytosol)
   Genes: c0037

5. 2,3,4,5-tetrahydropyridine-2,6-dicarboxylate N-succinyltransferase
   H2O + succinyl-CoA + (S)-2,3,4,5-tetrahydrodipicolinate => coenzyme A + N-succinyl-2-amino-6-ketopimelate  (cytosol)
   Genes: c0201

6. N-Succinyl-L-2,6-diaminoheptanedioate:2-ocoglytarate
   N-succinyl-2-amino-6-ketopimelate + L-glutamate => N-succinyl-L,L-2,6-diaminopimelate + 2-oxoglutarate  (cytosol)
   Genes: (c2148) or (c4134)

7. Succinyl-diaminopimelate desuccinylase
   N-succinyl-L,L-2,6-diaminopimelate + H2O => succinate + L,L-diaminopimelate  (cytosol)
   Genes: (c2999) or (c3450)

8. Diaminopimelate epimerase
   L,L-diaminopimelate <=> meso-diaminopimelate  (cytosol)
   Genes: c4730

9. Diaminopimelate decarboxylase
   meso-diaminopimelate + H+ => CO2 + L-lysine  (cytosol)
   Genes: c3435

Genes: c2864, c4220, c4990, c0003, c4893, c2986, c3435, c4730, c0761, c3006, c0037, c2999, c3450, c2148, c4134, c0201

Subsystem: L-lysine biosynthesis I